AGORA2 Bacillus cereus biovar anthracis str CI: Bile acid metabolism
Organism: Bacillus cereus biovar anthracis str CI
3 reactions and 29 genes.

1. Glycodeoxycholate hydrolysis by bile salt hydrolase (EC 3.5.1.24)
   Glycodeoxycholic Acid + H2O => deoxycholic acid + Glycine + H+  (extracellular space)
   Genes: WP_001240643.1 or WP_001022202.1 or WP_000135272.1 or WP_000726506.1 or WP_000540635.1 or BACI_RS10560 or WP_003171656.1 or BACI_RS04600 or BACI_RS05545 or BACI_RS12495 or WP_000797226.1 or BACI_RS25745 or BACI_RS17850 or BACI_RS18040 or WP_000755996.1 or WP_041183932.1 or WP_003171657.1 or BACI_RS04715 or BACI_RS12280 or BACI_RS09055 or WP_000509861.1 or WP_000791606.1 or WP_041183955.1 or WP_000402953.1 or BACI_RS16070 or BACI_RS25965 or BACI_RS04190

2. rxn03289
   3alpha,7alpha,12alpha,24-Tetrahydroxy-5beta-cholestanoyl-CoA + NAD+ <=> 3alpha,7alpha,12alpha-trihydroxy-24-oxo-5beta-cholestan-26-oyl-CoA(4-) + H+ + NADH  (cytosol)
   Genes: WP_000486382.1 or BACI_RS24950

3. Taurodeoxycholate hydrolysis by bile salt hydrolase (EC 3.5.1.24)
   H2O + Taurodeoxycholic acid => deoxycholic acid + Taurine  (extracellular space)
   Genes: BACI_RS04715 or BACI_RS12280 or WP_003171657.1 or WP_041183932.1 or WP_041183955.1 or BACI_RS16070 or WP_000402953.1 or BACI_RS04190 or BACI_RS25965 or WP_000509861.1 or WP_000791606.1 or BACI_RS09055 or BACI_RS12495 or BACI_RS04600 or BACI_RS05545 or WP_000540635.1 or WP_003171656.1 or BACI_RS10560 or WP_000726506.1 or WP_000135272.1 or WP_001240643.1 or WP_001022202.1 or BACI_RS18040 or WP_000755996.1 or BACI_RS17850 or WP_000797226.1 or BACI_RS25745

Genes: WP_001240643.1, WP_001022202.1, WP_000135272.1, WP_000726506.1, WP_000540635.1, BACI_RS10560, WP_003171656.1, BACI_RS04600, BACI_RS05545, BACI_RS12495, WP_000797226.1, BACI_RS25745, BACI_RS17850, BACI_RS18040, WP_000755996.1, WP_041183932.1, WP_003171657.1, BACI_RS04715, BACI_RS12280, BACI_RS09055, WP_000509861.1, WP_000791606.1, WP_041183955.1, WP_000402953.1, BACI_RS16070, BACI_RS25965, BACI_RS04190, WP_000486382.1, BACI_RS24950